melatonin degradation II in an organism or community that the file does not name
Subsystem of 378_genome (pavan-kumar-s/community_modelling), a genome-scale metabolic model of an organism or community that the file does not name. It holds 18 reactions and 2 genes.

- H2O + O2 + Tryptamine -> H2O2 + NH3 + Indoleacetaldehyde in the cytosol. Tryptamine:oxygen oxidoreductase(deaminating)(flavin-containing) (EC 1.4.3.4, 1.4.3.9), encoded by NODE_3_172635_171583 or NODE_4_163817_164890.
- H2O + O2 + Tyramine -> H2O2 + NH3 + 4-Hydroxyphenylacetaldehyde in the cytosol. Tyramine:oxygen oxidoreductase(deaminating)(flavin-containing) (EC 1.4.3.4, 1.4.3.9), encoded by NODE_3_172635_171583 or NODE_4_163817_164890.
- H2O + O2 + Aminoacetone -> H2O2 + NH3 + 2-Oxopropanal in the cytosol. Aminoacetone:oxygen oxidoreductase(deaminating)(flavin-containing) (EC 1.4.3.4, 1.4.3.9), encoded by NODE_3_172635_171583 or NODE_4_163817_164890.
- H2O + O2 + Arterenol -> H2O2 + NH3 + 3,4-Dihydroxymandelaldehyde in the cytosol. 4-[(1R)-2-Amino-1-hydroxyethyl]-1,2-benzenediol:oxygen oxidoreductase(deaminating)(flavin-containing) (EC 1.4.3.4, 1.4.3.9), encoded by NODE_3_172635_171583 or NODE_4_163817_164890.
- H2O + O2 + Phenethylamine -> H2O2 + NH3 + alpha-Tolualdehyde in the cytosol. Phenethylamine:oxygen oxidoreductase (deaminating) (EC 1.4.3.4, 1.4.3.9), encoded by NODE_3_172635_171583 or NODE_4_163817_164890.
- H2O + O2 + Serotonin -> H2O2 + NH3 + 5-Hydroxyindoleacetaldehyde in the cytosol. 5-Hydroxytryptamine:oxygen oxidoreductase(deaminating)(flavin-containing) (EC 1.4.3.4, 1.4.3.9), encoded by NODE_3_172635_171583 or NODE_4_163817_164890.
- H2O + O2 + L-Adrenaline -> H2O2 + 3,4-Dihydroxymandelaldehyde + Methanamine in the cytosol. 4-[(1R)-1-Hydroxy-2-(methylamino)ethyl]-1,2-benzenediol:oxygen oxidoreductase(deaminating)(flavin-containing) (EC 1.4.3.4, 1.4.3.9), encoded by NODE_3_172635_171583 or NODE_4_163817_164890.
- H2O + O2 + N-Acetylputrescine -> H2O2 + NH3 + N4-Acetylaminobutanal in the cytosol. N-Acetylputrescine:oxygen oxidoreductase(deaminating)(flavin-containing) (EC 1.4.3.4, 1.4.3.9), encoded by NODE_3_172635_171583 or NODE_4_163817_164890.
- H2O + O2 + Dopamine -> H2O2 + NH3 + Protocatechuatealdehyde in the cytosol. 4-(2-Aminoethyl)-1,2-benzenediol:oxygen oxidoreductase(deaminating)(flavin-containing) (EC 1.4.3.4, 1.4.3.9), encoded by NODE_3_172635_171583 or NODE_4_163817_164890.
- H2O + O2 + 3-Methylhistamine -> H2O2 + NH3 + Methylimidazoleacetaldehyde in the cytosol. N-Methylhistamine:oxygen oxidoreductase (deaminating) (copper-containing) (EC 1.4.3.4, 1.4.3.9), encoded by NODE_3_172635_171583 or NODE_4_163817_164890.
- H2O + O2 + 3-Methoxytyramine -> H2O2 + NH3 + 3-Methoxy-4-hydroxyphenylacetaldehyde in the cytosol. 3-Methoxytyramine:oxygen oxidoreductase (deaminating) (copper-containing) (EC 1.4.3.4, 1.4.3.9), encoded by NODE_3_172635_171583 or NODE_4_163817_164890.
- H2O + O2 + L-Normetanephrine -> H2O2 + NH3 + 3-Methoxy-4-hydroxyphenylglycolaldehyde in the cytosol. L-Normetanephrine:oxygen oxidoreductase (deaminating) (copper-containing) (EC 1.4.3.4, 1.4.3.9), encoded by NODE_3_172635_171583 or NODE_4_163817_164890.
- H2O + O2 + L-Metanephrine -> H2O2 + Methanamine + 3-Methoxy-4-hydroxyphenylglycolaldehyde in the cytosol. L-Metanephrine:oxygen oxidoreductase (deaminating) (flavin-containing) (EC 1.4.3.4, 1.4.3.9), encoded by NODE_3_172635_171583 or NODE_4_163817_164890.
- O2 + 3-Hydroxykynurenamine -> H2O2 + NH3 + Quinoline-4,8-diol in the cytosol. 3-Hydroxykynurenamine:oxygen oxidoreductase(deaminating)(flavin-containing) (EC 1.4.3.4, 1.4.3.9), encoded by NODE_3_172635_171583 or NODE_4_163817_164890.
- O2 + 5-Hydroxykynurenamine -> H2O2 + NH3 + Quinoline-4,6-diol in the cytosol. 5-Hydroxykynurenamine:oxygen oxidoreductase(deaminating)(flavin-containing) (EC 1.4.3.4, 1.4.3.9), encoded by NODE_3_172635_171583 or NODE_4_163817_164890.
- H2O + O2 + Didemethylcitalopram -> H2O2 + NH3 + Citalopram aldehyde in the cytosol. didemethylcitalopram:oxygen oxidoreductase(deaminating)(flavin-containing) (EC 1.4.3.4, 1.4.3.9), encoded by NODE_3_172635_171583 or NODE_4_163817_164890.
- H2O + O2 + Citalopram -> H2O2 + Citalopram aldehyde + (CH3)2NH in the cytosol. Citalopram:oxygen oxidoreductase(deaminating)(flavin-containing) (EC 1.4.3.4, 1.4.3.9), encoded by NODE_3_172635_171583 or NODE_4_163817_164890.
- H2O + O2 + Demethylcitalopram -> H2O2 + Methanamine + Citalopram aldehyde in the cytosol. Demethylcitalopram:oxygen oxidoreductase(deaminating)(flavin-containing) (EC 1.4.3.4, 1.4.3.9), encoded by NODE_3_172635_171583 or NODE_4_163817_164890.